A KEGG organism pathway
Organism: Acidovorax carolinensis NA3 (Prokaryotes > Bacteria > Betaproteobacteria > Acidovorax) (part 3 of 3)
Genes are placed on KEGG's reference pathway by orthology. The organism may not use every step.

## Further reactions
* Ethanol <=> Acetaldehyde. Ethanol + NAD+ <=> Acetaldehyde + NADH + H+ (R00754, EC 1.1.1.1). Catalysed by S-(hydroxymethyl)glutathione dehydrogenase / alcohol dehydrogenase: CBP34_06055.
* D-Fructose 1-phosphate <=> Glycerone phosphate. D-Fructose 1-phosphate <=> Glycerone phosphate + D-Glyceraldehyde (R02568, EC 4.1.2.13). Catalysed by fructose-bisphosphate aldolase, class II: CBP34_18365.
* D-Glucono-1,5-lactone <=> D-Gluconic acid. D-Glucono-1,5-lactone + H2O <=> D-Gluconic acid (R01519, EC 3.1.1.17). Catalysed by gluconolactonase: CBP34_05680.
* Butanal <=> Butanoyl-CoA. Butanal + CoA + NAD+ <=> Butanoyl-CoA + NADH + H+ (R01172, EC 1.2.1.10, 1.2.1.87). Catalysed by acetaldehyde dehydrogenase: CBP34_05260, CBP34_10000; acetaldehyde/propanal dehydrogenase: CBP34_01115.
* Butanoyl-CoA <=> Crotonoyl-CoA. Butanoyl-CoA + FAD <=> FADH2 + Crotonoyl-CoA (R01175, EC 1.3.8.1). Catalysed by butyryl-CoA dehydrogenase: CBP34_16620.
* Pyridoxamine <=> Pyridoxal. Pyridoxamine + H2O + Oxygen <=> Pyridoxal + Ammonia + Hydrogen peroxide (R01710, EC 1.4.3.5). Catalysed by pyridoxamine 5'-phosphate oxidase: CBP34_09600.
* Pyridoxine <=> Pyridoxal. Pyridoxine + Oxygen <=> Pyridoxal + Hydrogen peroxide (R01711, EC 1.4.3.5). Catalysed by pyridoxamine 5'-phosphate oxidase: CBP34_09600.
* L-Homoserine <=> O-Phospho-L-homoserine. ATP + L-Homoserine <=> ADP + O-Phospho-L-homoserine (R01771, EC 2.7.1.39). Catalysed by homoserine kinase type II: CBP34_14610.
* O-Phospho-L-homoserine <=> L-Threonine. O-Phospho-L-homoserine + H2O <=> L-Threonine + Orthophosphate (R01466, EC 4.2.3.1). Catalysed by threonine synthase: CBP34_14110.
* L-Homoserine <=> L-Aspartate 4-semialdehyde. L-Homoserine + NAD+ <=> L-Aspartate 4-semialdehyde + NADH + H+ (R01773, EC 1.1.1.3). Catalysed by homoserine dehydrogenase: CBP34_14115.
* L-Homoserine <=> L-Aspartate 4-semialdehyde. L-Homoserine + NADP+ <=> L-Aspartate 4-semialdehyde + NADPH + H+ (R01775, EC 1.1.1.3). Catalysed by homoserine dehydrogenase: CBP34_14115.
* L-Homoserine <=> O-Succinyl-L-homoserine. Succinyl-CoA + L-Homoserine <=> CoA + O-Succinyl-L-homoserine (R01777, EC 2.3.1.46). Catalysed by homoserine O-acetyltransferase/O-succinyltransferase: CBP34_19155.
* Trimethylamine N-oxide <=> Trimethylamine. Trimethylamine + 2 Ferricytochrome c + H2O <=> Trimethylamine N-oxide + 2 Ferrocytochrome c + 2 H+ (R02560, EC 1.7.2.3). Catalysed by trimethylamine-N-oxide reductase (cytochrome c): CBP34_09895.
* epsilon-Caprolactone <=> 6-Hydroxyhexanoic acid. epsilon-Caprolactone + H2O <=> 6-Hydroxyhexanoic acid (R03751, EC 3.1.1.17). Catalysed by gluconolactonase: CBP34_05680.
* N-Succinyl-LL-2,6-diaminoheptanedioate <=> LL-2,6-Diaminoheptanedioate. N-Succinyl-LL-2,6-diaminoheptanedioate + H2O <=> Succinate + LL-2,6-Diaminoheptanedioate (R02734, EC 3.5.1.18). Catalysed by succinyl-diaminopimelate desuccinylase: CBP34_09245.
* LL-2,6-Diaminoheptanedioate <=> meso-2,6-Diaminoheptanedioate (R02735, EC 5.1.1.7). Catalysed by diaminopimelate epimerase: CBP34_02885.
* meso-2,6-Diaminoheptanedioate <=> L-Lysine. meso-2,6-Diaminoheptanedioate <=> L-Lysine + CO2 (R00451, EC 4.1.1.20). Catalysed by diaminopimelate decarboxylase: CBP34_04075, CBP34_17725.
* 2-Carboxy-2,5-dihydro-5-oxofuran-2-acetate <=> 2-Oxo-2,3-dihydrofuran-5-acetate. 2-Carboxy-2,5-dihydro-5-oxofuran-2-acetate <=> 2-Oxo-2,3-dihydrofuran-5-acetate + CO2 (R03470, EC 4.1.1.44). Catalysed by 4-carboxymuconolactone decarboxylase: CBP34_10365.
* 3-Hydroxy-3-(4-methylpent-3-en-1-yl)glutaryl-CoA <=> 7-Methyl-3-oxo-6-octenoyl-CoA. 3-Hydroxy-3-(4-methylpent-3-en-1-yl)glutaryl-CoA <=> 7-Methyl-3-oxo-6-octenoyl-CoA + Acetate (R08090, EC 4.1.3.4). Catalysed by hydroxymethylglutaryl-CoA lyase: CBP34_07885, CBP34_08010, CBP34_13455, CBP34_16540.
* 7-Methyl-3-oxo-6-octenoyl-CoA <=> 5-Methylhex-4-enoyl-CoA + Acetyl-CoA. 7-Methyl-3-oxo-6-octenoyl-CoA + CoA <=> 5-Methylhex-4-enoyl-CoA + Acetyl-CoA (R08091, EC 2.3.1.16). Catalysed by acetyl-CoA acyltransferase: CBP34_00695, CBP34_02705.
* (2E)-5-Methylhexa-2,4-dienoyl-CoA <=> 3-Hydroxy-5-methylhex-4-enoyl-CoA. (2E)-5-Methylhexa-2,4-dienoyl-CoA + H2O <=> 3-Hydroxy-5-methylhex-4-enoyl-CoA (R08093, EC 4.2.1.17). Catalysed by enoyl-CoA hydratase: CBP34_03565.
* 5-Methyl-3-oxo-4-hexenoyl-CoA <=> 3-Methylcrotonyl-CoA. 5-Methyl-3-oxo-4-hexenoyl-CoA + CoA <=> 3-Methylcrotonyl-CoA + Acetyl-CoA (R08095, EC 2.3.1.16). Catalysed by acetyl-CoA acyltransferase: CBP34_00695, CBP34_02705.
* Chloranil <=> Tetrachlorohydroquinone. Tetrachlorohydroquinone + NAD+ <=> Chloranil + NADH + H+ (R11585, EC 1.1.1.404). Catalysed by tetrachlorobenzoquinone reductase: CBP34_18210.
* O-Phospho-L-serine <=> 3-Phosphonooxypyruvate. O-Phospho-L-serine + 2-Oxoglutarate <=> 3-Phosphonooxypyruvate + L-Glutamate (R04173, EC 2.6.1.52). Catalysed by phosphoserine aminotransferase: CBP34_08195.
* 2,3,4,5-Tetrahydrodipicolinate <=> (2S,4S)-4-Hydroxy-2,3,4,5-tetrahydrodipicolinate. 2,3,4,5-Tetrahydrodipicolinate + NAD+ + H2O <=> (2S,4S)-4-Hydroxy-2,3,4,5-tetrahydrodipicolinate + NADH + H+ (R04198, EC 1.17.1.8). Catalysed by 4-hydroxy-tetrahydrodipicolinate reductase: CBP34_18245.
* 2,3,4,5-Tetrahydrodipicolinate <=> (2S,4S)-4-Hydroxy-2,3,4,5-tetrahydrodipicolinate. 2,3,4,5-Tetrahydrodipicolinate + NADP+ + H2O <=> (2S,4S)-4-Hydroxy-2,3,4,5-tetrahydrodipicolinate + NADPH + H+ (R04199, EC 1.17.1.8). Catalysed by 4-hydroxy-tetrahydrodipicolinate reductase: CBP34_18245.
* 3-Chloro-cis,cis-muconate <=> Protoanemonin. 3-Chloro-cis,cis-muconate <=> Protoanemonin + Hydrochloric acid + CO2 (R05390, EC 5.5.1.1). Catalysed by muconate cycloisomerase: CBP34_07695, CBP34_17020.
* Protoanemonin <=> cis-Acetylacrylate. Protoanemonin + H2O <=> cis-Acetylacrylate (R05510, EC 3.1.1.45). Catalysed by carboxymethylenebutenolidase: CBP34_01290, CBP34_14555.
* 2-Hydroxy-2-hydropyrone-4,6-dicarboxylate <=> 2-Pyrone-4,6-dicarboxylate. 2-Hydroxy-2-hydropyrone-4,6-dicarboxylate + NAD+ <=> 2-Pyrone-4,6-dicarboxylate + NADH + H+ (R04278, EC 1.1.1.312). Catalysed by 2-hydroxy-4-carboxymuconate semialdehyde hemiacetal dehydrogenase: CBP34_05090.
* 2-Pyrone-4,6-dicarboxylate <=> (1E)-4-Oxobut-1-ene-1,2,4-tricarboxylate. 2-Pyrone-4,6-dicarboxylate + H2O <=> (1E)-4-Oxobut-1-ene-1,2,4-tricarboxylate (R04277, EC 3.1.1.57). Catalysed by 2-pyrone-4,6-dicarboxylate lactonase: CBP34_05075.
* 2-Hydroxy-2-hydropyrone-4,6-dicarboxylate <=> 2-Pyrone-4,6-dicarboxylate. 2-Hydroxy-2-hydropyrone-4,6-dicarboxylate + NADP+ <=> 2-Pyrone-4,6-dicarboxylate + NADPH + H+ (R04279, EC 1.1.1.312). Catalysed by 2-hydroxy-4-carboxymuconate semialdehyde hemiacetal dehydrogenase: CBP34_05090.
* 2,3,4,5-Tetrahydrodipicolinate <=> N-Succinyl-2-L-amino-6-oxoheptanedioate. Succinyl-CoA + 2,3,4,5-Tetrahydrodipicolinate + H2O <=> CoA + N-Succinyl-2-L-amino-6-oxoheptanedioate (R04365, EC 2.3.1.117). Catalysed by 2,3,4,5-tetrahydropyridine-2,6-dicarboxylate N-succinyltransferase: CBP34_09255.
* N-Succinyl-LL-2,6-diaminoheptanedioate <=> N-Succinyl-2-L-amino-6-oxoheptanedioate. N-Succinyl-LL-2,6-diaminoheptanedioate + 2-Oxoglutarate <=> N-Succinyl-2-L-amino-6-oxoheptanedioate + L-Glutamate (R04475, EC 2.6.1.17). Catalysed by acetylornithine/N-succinyldiaminopimelate aminotransferase: CBP34_04780.
* 4-Carboxy-4-hydroxy-2-oxoadipate <=> (1E,3E)-4-Hydroxybuta-1,3-diene-1,2,4-tricarboxylate. 4-Carboxy-4-hydroxy-2-oxoadipate <=> (1E)-4-Oxobut-1-ene-1,2,4-tricarboxylate + H2O (R04478, EC 4.2.1.83). Catalysed by 4-oxalmesaconate hydratase: CBP34_05060.
* (1E,3E)-4-Hydroxybuta-1,3-diene-1,2,4-tricarboxylate <=> (1E)-4-Oxobut-1-ene-1,2,4-tricarboxylate. (1E)-4-Oxobut-1-ene-1,2,4-tricarboxylate <=> (1E,3E)-4-Hydroxybuta-1,3-diene-1,2,4-tricarboxylate (R07839, EC 5.3.2.8). Catalysed by 4-oxalomesaconate tautomerase: CBP34_05055.
* cis-4-Carboxymethylenebut-2-en-4-olide <=> 2-Maleylacetate. cis-4-Carboxymethylenebut-2-en-4-olide + H2O <=> 2-Maleylacetate (R03893, EC 3.1.1.45). Catalysed by carboxymethylenebutenolidase: CBP34_01290, CBP34_14555.
* 3-Sulfocatechol <=> 2-Hydroxymuconate. 3-Sulfocatechol + Oxygen + H2O <=> 2-Hydroxymuconate + Sulfite (R07795, EC 1.13.11.2). Catalysed by catechol 2,3-dioxygenase: CBP34_01080.
* 1,2-Dichloroethane <=> 2-Chloroethanol. 1,2-Dichloroethane + H2O <=> 2-Chloroethanol + Hydrochloric acid (R05284, EC 3.8.1.5). Catalysed by haloalkane dehalogenase: CBP34_08480.
* Chloroacetaldehyde <=> Chloroacetic acid. Chloroacetaldehyde + NAD+ + H2O <=> Chloroacetic acid + NADH + H+ (R05286, EC 1.2.1.3). Catalysed by aldehyde dehydrogenase (NAD+): CBP34_12520.
* 4-Methylmuconolactone <=> 3-Methyl-cis,cis-hexadienedioate (R05300, EC 5.5.1.1). Catalysed by muconate cycloisomerase: CBP34_07695, CBP34_17020.
* trans-1,3-Dichloropropene <=> trans-3-Chloro-2-propene-1-ol. trans-1,3-Dichloropropene + H2O <=> trans-3-Chloro-2-propene-1-ol + Hydrochloric acid (R05367, EC 3.8.1.5). Catalysed by haloalkane dehalogenase: CBP34_08480.
* trans-3-Chloro-2-propene-1-ol <=> trans-3-Chloroallyl aldehyde. trans-3-Chloro-2-propene-1-ol + NAD+ <=> trans-3-Chloroallyl aldehyde + NADH + H+ (R05233, EC 1.1.1.1). Catalysed by S-(hydroxymethyl)glutathione dehydrogenase / alcohol dehydrogenase: CBP34_06055.
* trans-3-Chloroallyl aldehyde <=> trans-3-Chloroacrylic acid. trans-3-Chloroallyl aldehyde + H2O <=> trans-3-Chloroacrylic acid + 2 H+ (R05237, EC 1.2.1.3). Catalysed by aldehyde dehydrogenase (NAD+): CBP34_12520.
* cis-1,3-Dichloropropene <=> cis-3-Chloro-2-propene-1-ol. cis-1,3-Dichloropropene + H2O <=> cis-3-Chloro-2-propene-1-ol + Hydrochloric acid (R05368, EC 3.8.1.5). Catalysed by haloalkane dehalogenase: CBP34_08480.
* cis-3-Chloro-2-propene-1-ol <=> cis-3-Chloroallyl aldehyde. cis-3-Chloro-2-propene-1-ol + NAD+ <=> cis-3-Chloroallyl aldehyde + NADH + H+ (R05234, EC 1.1.1.1). Catalysed by S-(hydroxymethyl)glutathione dehydrogenase / alcohol dehydrogenase: CBP34_06055.
* cis-3-Chloroallyl aldehyde <=> cis-3-Chloroacrylic acid. cis-3-Chloroallyl aldehyde + H2O <=> cis-3-Chloroacrylic acid + 2 H+ (R05238, EC 1.2.1.3). Catalysed by aldehyde dehydrogenase (NAD+): CBP34_12520.
* 4-Hydroxyphthalate <=> 3-Hydroxybenzoate. 4-Hydroxyphthalate <=> 3-Hydroxybenzoate + CO2 (R05375, EC 4.1.1.55). Catalysed by 4,5-dihydroxyphthalate decarboxylase: CBP34_05360.
* 1,3,4,6-Tetrachloro-1,4-cyclohexadiene <=> 2,4,5-Trichloro-2,5-cyclohexadiene-1-ol. 1,3,4,6-Tetrachloro-1,4-cyclohexadiene + H2O <=> 2,4,5-Trichloro-2,5-cyclohexadiene-1-ol + Hydrochloric acid (R05369, EC 3.8.1.5). Catalysed by haloalkane dehalogenase: CBP34_08480.
* 2,4,5-Trichloro-2,5-cyclohexadiene-1-ol <=> 2,5-Dichloro-2,5-cyclohexadiene-1,4-diol. 2,4,5-Trichloro-2,5-cyclohexadiene-1-ol + H2O <=> 2,5-Dichloro-2,5-cyclohexadiene-1,4-diol + Hydrochloric acid (R05370, EC 3.8.1.5). Catalysed by haloalkane dehalogenase: CBP34_08480.
* Fluorene <=> Fluoren-9-ol. Fluorene + Oxygen + NADH + H+ <=> Fluoren-9-ol + NAD+ + H2O (R05422, EC 1.14.12.12). Catalysed by naphthalene 1,2-dioxygenase subunit alpha: CBP34_05150.
* Fluorene <=> (+)-(3S,4R)-cis-3,4-Dihydroxy-3,4-dihydrofluorene. Fluorene + Oxygen + NADH + H+ <=> (+)-(3S,4R)-cis-3,4-Dihydroxy-3,4-dihydrofluorene + NAD+ (R05423, EC 1.14.12.12). Catalysed by naphthalene 1,2-dioxygenase subunit alpha: CBP34_05150.
* Ethylbenzene <=> Styrene. Ethylbenzene <=> Styrene + 2 H+ (R05424, EC 1.14.12.12). Catalysed by naphthalene 1,2-dioxygenase subunit alpha: CBP34_05150.
* 3-Vinylcatechol <=> 2-Hydroxy-6-oxoocta-2,4,7-trienoate. 3-Vinylcatechol + Oxygen <=> 2-Hydroxy-6-oxoocta-2,4,7-trienoate (R05404, EC 1.13.11.2). Catalysed by catechol 2,3-dioxygenase: CBP34_01080.
* 2-Hydroxy-6-oxoocta-2,4,7-trienoate <=> 2-Hydroxy-2,4-pentadienoate + Acrylic acid. 2-Hydroxy-6-oxoocta-2,4,7-trienoate + H2O <=> 2-Hydroxy-2,4-pentadienoate + Acrylic acid (R05362, EC 3.7.1.9). Catalysed by 2-hydroxymuconate-semialdehyde hydrolase: CBP34_01105, CBP34_05305.
* Ethylbenzene <=> (S)-1-Phenylethanol. Ethylbenzene + Oxygen + NADH + H+ <=> (S)-1-Phenylethanol + NAD+ + H2O (R05425, EC 1.14.12.12). Catalysed by naphthalene 1,2-dioxygenase subunit alpha: CBP34_05150.
* Acetophenone <=> 2-Hydroxyacetophenone. 2 Acetophenone + Oxygen <=> 2 2-Hydroxyacetophenone (R05427, EC 1.14.12.12). Catalysed by naphthalene 1,2-dioxygenase subunit alpha: CBP34_05150.
* Benzoylacetyl-CoA <=> Benzoyl-CoA. Benzoylacetyl-CoA + CoA <=> Benzoyl-CoA + Acetyl-CoA (R05506, EC 2.3.1.16). Catalysed by acetyl-CoA acyltransferase: CBP34_00695, CBP34_02705.
* (S)-1-Phenylethanol <=> Acetophenone. (S)-1-Phenylethanol + Oxygen + NADH + H+ <=> Acetophenone + NAD+ + 2 H2O (R05426, EC 1.14.12.12). Catalysed by naphthalene 1,2-dioxygenase subunit alpha: CBP34_05150.
* 3-(3-Hydroxyphenyl)propanoic acid <=> 3-(2,3-Dihydroxyphenyl)propanoate. 3-(3-Hydroxyphenyl)propanoic acid + Oxygen + NADH + H+ <=> 3-(2,3-Dihydroxyphenyl)propanoate + H2O + NAD+ (R06786, EC 1.14.13.127). Catalysed by 3-(3-hydroxy-phenyl)propionate hydroxylase: CBP34_04105.
* Phenylpropanoate <=> cis-3-(Carboxy-ethyl)-3,5-cyclo-hexadiene-1,2-diol. Phenylpropanoate + Oxygen + NADH + H+ <=> cis-3-(Carboxy-ethyl)-3,5-cyclo-hexadiene-1,2-diol + NAD+ (R06782, EC 1.14.12.19). Catalysed by 3-phenylpropionate/trans-cinnamate dioxygenase ferredoxin reductase component: CBP34_05280.
* 4-Chlorocatechol <=> 3-Chloro-cis,cis-muconate. 4-Chlorocatechol + Oxygen <=> 3-Chloro-cis,cis-muconate (R04258, EC 1.13.11.1). Catalysed by catechol 1,2-dioxygenase: CBP34_07680.
* 4-Chlorocatechol <=> 5-Chloro-2-hydroxymuconic semialdehyde. 4-Chlorocatechol + Oxygen <=> 5-Chloro-2-hydroxymuconic semialdehyde (R05406, EC 1.13.11.2). Catalysed by catechol 2,3-dioxygenase: CBP34_01080.
* cis-2-Chloro-4-carboxymethylenebut-2-en-1,4-olide <=> 2-Chloromaleylacetate. cis-2-Chloro-4-carboxymethylenebut-2-en-1,4-olide + H2O <=> 2-Chloromaleylacetate (R05511, EC 3.1.1.45). Catalysed by carboxymethylenebutenolidase: CBP34_01290, CBP34_14555.
* trans-4-Carboxymethylenebut-2-en-4-olide <=> 2-Maleylacetate. trans-4-Carboxymethylenebut-2-en-4-olide + H2O <=> 2-Maleylacetate (R06838, EC 3.1.1.45). Catalysed by carboxymethylenebutenolidase: CBP34_01290, CBP34_14555.
* 2,5-Dichloro-carboxymethylenebut-2-en-4-olide <=> 2,5-Dichloro-4-oxohex-2-enedioate. 2,5-Dichloro-carboxymethylenebut-2-en-4-olide + H2O <=> 2,5-Dichloro-4-oxohex-2-enedioate (R06835, EC 3.1.1.45). Catalysed by carboxymethylenebutenolidase: CBP34_01290, CBP34_14555.
* 1-Methylnaphthalene <=> cis-1,2-Dihydroxy-1,2-dihydro-8-methylnaphthalene. 1-Methylnaphthalene + Oxygen + NADH + H+ <=> cis-1,2-Dihydroxy-1,2-dihydro-8-methylnaphthalene + NAD+ (R06909, EC 1.14.12.12). Catalysed by naphthalene 1,2-dioxygenase subunit alpha: CBP34_05150.
* 1-Hydroxymethylnaphthalene <=> 1-Naphthaldehyde. 1-Hydroxymethylnaphthalene + NAD+ <=> 1-Naphthaldehyde + NADH + H+ (R06917, EC 1.1.1.1). Catalysed by S-(hydroxymethyl)glutathione dehydrogenase / alcohol dehydrogenase: CBP34_06055.
* (2-Naphthyl)methanol <=> 2-Naphthaldehyde. (2-Naphthyl)methanol + NAD+ <=> 2-Naphthaldehyde + NADH + H+ (R06927, EC 1.1.1.1). Catalysed by S-(hydroxymethyl)glutathione dehydrogenase / alcohol dehydrogenase: CBP34_06055.
* (2-Naphthyl)methanol <=> cis-1,2-Dihydroxy-1,2-dihydro-7-hydroxymethylnaphthalene. (2-Naphthyl)methanol + Oxygen + NADH + H+ <=> cis-1,2-Dihydroxy-1,2-dihydro-7-hydroxymethylnaphthalene + NAD+ (R06930, EC 1.14.12.12). Catalysed by naphthalene 1,2-dioxygenase subunit alpha: CBP34_05150.
* 2-Methylnaphthalene <=> cis-1,2-Dihydroxy-1,2-dihydro-7-methylnaphthalene. 2-Methylnaphthalene + Oxygen + NADH + H+ <=> cis-1,2-Dihydroxy-1,2-dihydro-7-methylnaphthalene + NAD+ (R06937, EC 1.14.12.12). Catalysed by naphthalene 1,2-dioxygenase subunit alpha: CBP34_05150.
* beta-1,2,3,4,5,6-Hexachlorocyclohexane <=> beta-2,3,4,5,6-Pentachlorocyclohexanol. beta-1,2,3,4,5,6-Hexachlorocyclohexane + H2O <=> beta-2,3,4,5,6-Pentachlorocyclohexanol + Hydrochloric acid (R07669, EC 3.8.1.5). Catalysed by haloalkane dehalogenase: CBP34_08480.
* beta-2,3,4,5,6-Pentachlorocyclohexanol <=> beta-2,3,5,6-Tetrachloro-1,4-cyclohexanediol. beta-2,3,4,5,6-Pentachlorocyclohexanol + H2O <=> beta-2,3,5,6-Tetrachloro-1,4-cyclohexanediol + Hydrochloric acid (R07670, EC 3.8.1.5). Catalysed by haloalkane dehalogenase: CBP34_08480.
* Anthracene <=> Anthracene-cis-1,2-dihydrodiol. Anthracene + Oxygen + NADH + H+ <=> Anthracene-cis-1,2-dihydrodiol + NAD+ (R07704, EC 1.14.12.12). Catalysed by naphthalene 1,2-dioxygenase subunit alpha: CBP34_05150.
* Nitrobenzene <=> Catechol. Nitrobenzene + Oxygen + NADH + H+ <=> Catechol + Nitrite + NAD+ (R07706, EC 1.14.12.23). Catalysed by naphthalene 1,2-dioxygenase subunit alpha: CBP34_05150.
* Trinitrotoluene <=> 4-Hydroxylamino-2,6-dinitrotoluene. Trinitrotoluene + 2 NADPH + 2 H+ <=> 4-Hydroxylamino-2,6-dinitrotoluene + 2 NADP+ + H2O (R08014, EC 1.-.-.-). Catalysed by N-ethylmaleimide reductase: CBP34_00185, CBP34_10585.
* Trinitrotoluene <=> 4-Hydroxylamino-2,6-dinitrotoluene. Trinitrotoluene + 2 NADH + 2 H+ <=> 4-Hydroxylamino-2,6-dinitrotoluene + 2 NAD+ + H2O (R08017, EC 1.-.-.-). Catalysed by N-ethylmaleimide reductase: CBP34_00185, CBP34_10585.
* Trinitrotoluene <=> 2-Hydroxylamino-4,6-dinitrotoluene. Trinitrotoluene + 2 NADH + 2 H+ <=> 2-Hydroxylamino-4,6-dinitrotoluene + 2 NAD+ + H2O (R08042, EC 1.-.-.-). Catalysed by N-ethylmaleimide reductase: CBP34_00185, CBP34_10585.
* 3-Fluorocatechol <=> 2-Fluoro-cis,cis-muconate. 3-Fluorocatechol + Oxygen <=> 2-Fluoro-cis,cis-muconate (R08114, EC 1.13.11.1). Catalysed by catechol 1,2-dioxygenase: CBP34_07680.
* 5-Fluoromuconolactone <=> 2-Maleylacetate. 5-Fluoromuconolactone + H2O <=> 2-Maleylacetate + Hydrofluoric acid (R08120, EC 3.1.1.45). Catalysed by carboxymethylenebutenolidase: CBP34_01290, CBP34_14555.
* 4-Fluorocatechol <=> 3-Fluoro-cis,cis-muconate. 4-Fluorocatechol + Oxygen <=> 3-Fluoro-cis,cis-muconate (R08115, EC 1.13.11.1). Catalysed by catechol 1,2-dioxygenase: CBP34_07680.
* 3-Fluoro-cis,cis-muconate <=> 4-Fluoromuconolactone (R08116, EC 5.5.1.1). Catalysed by muconate cycloisomerase: CBP34_07695, CBP34_17020.
* 4-Fluoromuconolactone <=> 2-Maleylacetate. 4-Fluoromuconolactone + H2O <=> 2-Maleylacetate + Hydrofluoric acid (R08121, EC 3.1.1.45). Catalysed by carboxymethylenebutenolidase: CBP34_01290, CBP34_14555.
* Tetrachlorocatechol <=> Tetrachloro-cis,cis-muconate. Tetrachlorocatechol + Oxygen <=> Tetrachloro-cis,cis-muconate (R09134, EC 1.13.11.1). Catalysed by catechol 1,2-dioxygenase: CBP34_07680.
* 2,3,5-Trichlorodienelactone <=> 2,3,5-Trichloromaleylacetate. 2,3,5-Trichlorodienelactone + H2O <=> 2,3,5-Trichloromaleylacetate (R09136, EC 3.1.1.45). Catalysed by carboxymethylenebutenolidase: CBP34_01290, CBP34_14555.
* Benzo[a]pyrene <=> Benzo[a]pyrene-cis-9,10-dihydrodiol. Benzo[a]pyrene + Oxygen + NADH + H+ <=> Benzo[a]pyrene-cis-9,10-dihydrodiol + NAD+ (R09159, EC 1.14.12.12). Catalysed by naphthalene 1,2-dioxygenase subunit alpha: CBP34_05150.
* 3-Chloro-2-methyldienelactone <=> 3-Chloro-2-methylmaleylacetate. 3-Chloro-2-methyldienelactone + H2O <=> 3-Chloro-2-methylmaleylacetate (R09220, EC 3.1.1.45). Catalysed by carboxymethylenebutenolidase: CBP34_01290, CBP34_14555.
* 2-Chloro-5-methyl-cis-dienelactone <=> 2-Chloro-5-methylmaleylacetate. 2-Chloro-5-methyl-cis-dienelactone + H2O <=> 2-Chloro-5-methylmaleylacetate (R09222, EC 3.1.1.45). Catalysed by carboxymethylenebutenolidase: CBP34_01290, CBP34_14555.
* 2,4-Dinitrotoluene <=> 4-Methyl-5-nitrocatechol. 2,4-Dinitrotoluene + NADH + Oxygen + H+ <=> 4-Methyl-5-nitrocatechol + NAD+ + Nitrite (R09233, EC 1.14.12.24). Catalysed by naphthalene 1,2-dioxygenase subunit alpha: CBP34_05150.
* 3-O-Methylgallate <=> 2-Pyrone-4,6-dicarboxylate. 3-O-Methylgallate + Oxygen <=> 2-Pyrone-4,6-dicarboxylate + Methanol (R04280, EC 1.13.11.8). Catalysed by protocatechuate 4,5-dioxygenase, alpha chain: CBP34_05080; protocatechuate 4,5-dioxygenase, beta chain: CBP34_05085.
* Gallate <=> (1E)-4-Oxobut-1-ene-1,2,4-tricarboxylate. Gallate + Oxygen <=> (1E)-4-Oxobut-1-ene-1,2,4-tricarboxylate (R09565, EC 1.13.11.8). Catalysed by protocatechuate 4,5-dioxygenase, alpha chain: CBP34_05080; protocatechuate 4,5-dioxygenase, beta chain: CBP34_05085.
* 3-O-Methylgallate <=> 4-Carboxy-2-hydroxy-6-methoxy-6-oxohexa-2,4-dienoate. 3-O-Methylgallate + Oxygen <=> 4-Carboxy-2-hydroxy-6-methoxy-6-oxohexa-2,4-dienoate (R09272, EC 1.13.11.8). Catalysed by protocatechuate 4,5-dioxygenase, alpha chain: CBP34_05080; protocatechuate 4,5-dioxygenase, beta chain: CBP34_05085.
* Methanesulfonic acid <=> Sulfite. Methanesulfonic acid + NADH + H+ + Oxygen <=> Formaldehyde + NAD+ + Sulfite + H2O (R09513, EC 1.14.13.111). Catalysed by toluene monooxygenase electron transfer component: CBP34_05140.
* 3,24-Dioxocholest-4-en-26-oyl-CoA <=> 3-Oxochol-4-en-24-oyl-CoA. 3,24-Dioxocholest-4-en-26-oyl-CoA + CoA <=> 3-Oxochol-4-en-24-oyl-CoA + Propanoyl-CoA (R13467, EC 2.3.1.16). Catalysed by acetyl-CoA acyltransferase: CBP34_00695, CBP34_02705.
* 3,22-Dioxochol-4-en-24-oyl-CoA <=> 3-Oxopregnene-20-carboxyl-CoA. 3,22-Dioxochol-4-en-24-oyl-CoA + CoA <=> 3-Oxopregnene-20-carboxyl-CoA + Acetyl-CoA (R13471, EC 2.3.1.16). Catalysed by acetyl-CoA acyltransferase: CBP34_00695, CBP34_02705.
* 3-[(3aS,4S,5R,7aS)-5-Hydroxy-7a-methyl-1-oxooctahydro-1H-inden-4-yl]-3-oxopropanoyl-CoA <=> (3aS,4S,5R,7aS)-5-Hydroxy-7a-methyl-1-oxooctahydro-1H-indene-4-carboxyl-CoA + Acetyl-CoA. 3-[(3aS,4S,5R,7aS)-5-Hydroxy-7a-methyl-1-oxooctahydro-1H-inden-4-yl]-3-oxopropanoyl-CoA + CoA <=> (3aS,4S,5R,7aS)-5-Hydroxy-7a-methyl-1-oxooctahydro-1H-indene-4-carboxyl-CoA + Acetyl-CoA (R13479, EC 2.3.1.16). Catalysed by acetyl-CoA acyltransferase: CBP34_00695, CBP34_02705.
* 9-Carboxy-6-methyl-3,7-dioxononanoyl-CoA <=> 7-Carboxy-4-methyl-5-oxoheptanoyl-CoA. 9-Carboxy-6-methyl-3,7-dioxononanoyl-CoA + CoA <=> 7-Carboxy-4-methyl-5-oxoheptanoyl-CoA + Acetyl-CoA (R13483, EC 2.3.1.16). Catalysed by acetyl-CoA acyltransferase: CBP34_00695, CBP34_02705.

## Other genes on the map
* CBP34_09915: ISC system 2Fe-2S type ferredoxin [K04755]

This pathway is Microbial metabolism in diverse environments - Acidovorax carolinensis NA3.
KEGG pathway acin01120

## Modules complete in this genome
* Pentose phosphate pathway, non-oxidative phase, fructose-6P => ribose-5P (M00007)
* Benzene degradation, benzene => catechol (M00548)
* Assimilatory nitrate reduction, nitrate => ammonia (M00531)
* Catechol ortho-cleavage, catechol => 3-oxoadipate (M00568)
* Catechol meta-cleavage, catechol => acetyl-CoA / 4-methylcatechol => propanoyl-CoA (M00569)
* CAM (Crassulacean acid metabolism), dark (M00168)
* Phthalate degradation, phthalate => protocatechuate (M00623)
* CAM (Crassulacean acid metabolism), light (M00169)

## Related pathways
* Glycolysis / Gluconeogenesis; Citrate cycle (TCA cycle); Pentose phosphate pathway; Fructose and mannose metabolism; Ascorbate and aldarate metabolism; Purine metabolism; Glycine, serine and threonine metabolism; Lysine biosynthesis; Lysine degradation; Tyrosine metabolism; Phenylalanine metabolism; Chlorocyclohexane and chlorobenzene degradation; Benzoate degradation; Fluorobenzoate degradation; Phosphonate and phosphinate metabolism; Inositol phosphate metabolism; Pyruvate metabolism; Dioxin degradation; Xylene degradation; Toluene degradation; Polycyclic aromatic hydrocarbon degradation; Chloroalkane and chloroalkene degradation; Naphthalene degradation; Aminobenzoate degradation; Glyoxylate and dicarboxylate metabolism; Nitrotoluene degradation; Ethylbenzene degradation; Styrene degradation; Methane metabolism; Carbon fixation by Calvin cycle; Other carbon fixation pathways; Vitamin B6 metabolism; Nicotinate and nicotinamide metabolism; Pinene, camphor and geraniol degradation; Nitrogen metabolism; Sulfur metabolism; Caprolactam degradation
